One subsystem of Oscillatoria-nigro-viridis (paromita98/RECONSTRUCTION-OF-GENOME-SCALE-METABOLIC-MODEL), a genome-scale metabolic model of an organism or community that the file does not name: 82 reactions and 6 genes.

1. Butanoate:CoA ligase (AMP-forming), EC 6.2.1.3
   ATP + CoA + Butyrate -> PPi + H+ + AMP + Butyryl-CoA  (cytosol)

2. Palmitate:CoA ligase (AMP-forming), EC 6.2.1.3
   ATP + CoA + Palmitate -> PPi + H+ + AMP + Palmitoyl-CoA  (cytosol)

3. FACOAL140(ISO), EC 6.2.1.3
   ATP + CoA + fa1 -> PPi + AMP + fa1coa  (cytosol)

4. FACOAL150(anteiso), EC 6.2.1.3
   ATP + CoA + fa4 -> PPi + AMP + fa4coa  (cytosol)

5. FACOAL150(ISO), EC 6.2.1.3
   ATP + CoA + fa3 -> PPi + AMP + fa3coa  (cytosol)

6. FACOAL160(ISO), EC 6.2.1.3
   ATP + CoA + fa6 -> PPi + AMP + fa6coa  (cytosol)

7. FACOAL170(anteiso), EC 6.2.1.3
   ATP + CoA + fa12 -> PPi + AMP + fa12coa  (cytosol)

8. FACOAL170(ISO), EC 6.2.1.3
   ATP + CoA + fa11 -> PPi + AMP + fa11coa  (cytosol)

9. (3R)-3-Hydroxybutanoyl-[acyl-carrier-protein] hydro-lyase, EC 4.2.1.59, 4.2.1.58, 4.2.1.60, 4.2.1.61
   (R)-3-Hydroxybutanoyl-[acyl-carrier protein] -> H2O + But-2-enoyl-[acyl-carrier protein]  (cytosol)

10. 3-hydroxyacyl-[acyl-carrier-protein] dehydratase (n-C4:0), EC 4.2.1.59, 4.2.1.58, 4.2.1.60, 4.2.1.61
   (R)-3-Hydroxyacyl-[acyl-carrier protein] <-> H2O + But-2-enoyl-[acyl-carrier protein]  (cytosol)

11. (3R)-3-Hydroxybutanoyl-[acyl-carrier-protein] hydro-lyase, EC 2.3.1.86
   D-3-Hydroxyhexanoyl-[acp] <-> H2O + (2E)-Hexenoyl-[acp]  (cytosol)

12. (3R)-3-Hydroxypalmitoyl-[acyl-carrier-protein] hydro-lyase, EC 2.3.1.86
   R-3-hydroxypalmitoyl-acyl-carrierprotein- <-> H2O + (2E)-Hexadecenoyl-[acp]  (cytosol)

13. (3R)-3-Hydroxybutanoyl-[acyl-carrier-protein] hydro-lyase, EC 2.3.1.86
   (R)-3-Hydroxyoctanoyl-[acyl-carrier protein] -> H2O + (2E)-Octenoyl-[acp]  (cytosol)

14. (3R)-3-Hydroxypalmitoyl-[acyl-carrier-protein] hydro-lyase, EC 2.3.1.86
   HMA <-> H2O + (2E)-Tetradecenoyl-[acp]  (cytosol)

15. (3R)-3-Hydroxypalmitoyl-[acyl-carrier-protein]:NADP+ oxidoreductase, EC 1.1.1.100
   NADP + R-3-hydroxypalmitoyl-acyl-carrierprotein- <-> H+ + NADPH + 3-oxohexadecanoyl-acp  (cytosol)
   Genes: NC_019729_1_5991092_5991823

16. (3R)-3-Hydroxyhexanoyl-[acyl-carrier-protein]:NADP+ oxidoreductase, EC 1.1.1.100
   NADP + D-3-Hydroxyhexanoyl-[acp] <-> H+ + NADPH + 3-Oxohexanoyl-[acp]  (cytosol)
   Genes: NC_019729_1_5991092_5991823

17. (3R)-3-Hydroxybutanoyl-[acyl-carrier protein]:NADP+ oxidoreductase, EC 1.1.1.100
   NADP + (R)-3-Hydroxybutanoyl-[acyl-carrier protein] <-> H+ + NADPH + Acetoacetyl-ACP  (cytosol)
   Genes: NC_019729_1_5991092_5991823

18. (3R)-3-Hydroxydodecanoyl-[acyl-carrier-protein]:NADP+ oxidoreductase, EC 1.1.1.100
   NADP + D-3-Hydroxydodecanoyl-[acp] <-> H+ + NADPH + 3-oxododecanoyl-acp  (cytosol)
   Genes: NC_019729_1_5991092_5991823

19. (3R)-3-Hydroxyoctanoyl-[acyl-carrier-protein]:NADP+ oxidoreductase, EC 1.1.1.100
   NADP + (R)-3-Hydroxyoctanoyl-[acyl-carrier protein] <-> H+ + NADPH + 3-oxooctanoyl-acp  (cytosol)
   Genes: NC_019729_1_5991092_5991823

20. (3R)-3-Hydroxytetradecanoyl-[acyl-carrier-protein]:NADP+ oxidoreductase, EC 1.1.1.100
   NADP + HMA <-> H+ + NADPH + 3-oxotetradecanoyl-acp  (cytosol)
   Genes: NC_019729_1_5991092_5991823

21. Octanoyl-[acyl-carrier protein]:malonyl-[acyl-carrier-protein] C-acyltransferase (decarboxylating), EC 2.3.1.179, 2.3.1.41
   H+ + Octanoyl-ACP + Malonyl-acyl-carrierprotein- -> CO2 + 3-oxodecanoyl-acp + ACP  (cytosol)
   Genes: NC_019729_1_1586408_1585446 or NC_019729_1_2585657_2584425

22. (3R)-3-Hydroxydecanoyl-[acyl-carrier-protein]:NADP+ oxidoreductase, EC 1.1.1.100
   H+ + NADPH + 3-oxodecanoyl-acp -> NADP + (R)-3-Hydroxydecanoyl-[acyl-carrier protein]  (cytosol)
   Genes: NC_019729_1_5991092_5991823

23. (3R)-3-Hydroxybutanoyl-[acyl-carrier-protein] hydro-lyase, EC 2.3.1.86
   (R)-3-Hydroxydecanoyl-[acyl-carrier protein] <-> H2O + (2E)-Decenoyl-[acp]  (cytosol)

24. Tetradecanoyl-[acyl-carrier protein]:malonyl-[acyl-carrier-protein] C-acyltransferase (decarboxylating), EC 2.3.1.179, 2.3.1.41
   H+ + Myristoyl-ACP + Malonyl-acyl-carrierprotein- -> CO2 + 3-oxohexadecanoyl-acp + ACP  (cytosol)
   Genes: NC_019729_1_1586408_1585446 or NC_019729_1_2585657_2584425

25. dodecanoyl-[acyl-carrier-protein]:malonyl-[acyl-carrier-protein] C-acyltransferase (decarboxylating), EC 2.3.1.179, 2.3.1.41
   H+ + Dodecanoyl-ACP + Malonyl-acyl-carrierprotein- -> CO2 + 3-oxotetradecanoyl-acp + ACP  (cytosol)
   Genes: NC_019729_1_1586408_1585446 or NC_019729_1_2585657_2584425

26. butyryl-[acyl-carrier protein]:malonyl-[acyl-carrier-protein] C-acyltransferase (decarboxylating), EC 2.3.1.179, 2.3.1.41
   H+ + Butyryl-ACP + Malonyl-acyl-carrierprotein- -> CO2 + 3-Oxohexanoyl-[acp] + ACP  (cytosol)
   Genes: NC_019729_1_1586408_1585446 or NC_019729_1_2585657_2584425

27. Decanoyl-[acyl-carrier protein]:malonyl-[acyl-carrier-protein] C-acyltransferase (decarboxylating), EC 2.3.1.179, 2.3.1.41
   H+ + Decanoyl-ACP + Malonyl-acyl-carrierprotein- -> CO2 + 3-oxododecanoyl-acp + ACP  (cytosol)
   Genes: NC_019729_1_1586408_1585446 or NC_019729_1_2585657_2584425

28. hexanoyl-[acyl-carrier protein]:malonyl-[acyl-carrier-protein] C-acyltransferase (decarboxylating), EC 2.3.1.179, 2.3.1.41
   H+ + Hexanoyl-ACP + Malonyl-acyl-carrierprotein- -> CO2 + 3-oxooctanoyl-acp + ACP  (cytosol)
   Genes: NC_019729_1_1586408_1585446 or NC_019729_1_2585657_2584425

29. Dodecanoyl-[acyl-carrier-protein] hydrolase, EC 3.1.2.21
   H2O + Dodecanoyl-ACP -> H+ + ACP + ddca  (cytosol)
   Genes: NC_019729_1_3265960_3268197 or NC_019729_1_4676274_4674046 or NC_019763_1_259536_257080

30. acyl-coenzyme A ligase, EC 6.2.1.3
   ATP + CoA + ddca -> PPi + H+ + AMP + Lauroyl-CoA  (cytosol)

31. (3R)-3-Hydroxypalmitoyl-[acyl-carrier protein] hydro-lyase, EC 4.2.1.59, 4.2.1.58, 4.2.1.60, 4.2.1.61
   R-3-hydroxypalmitoyl-acyl-carrierprotein- <-> H2O + 2-Hexadecenoyl-[acyl-carrier protein]  (cytosol)

32. 3-oxoacyl-[acyl-carrier-protein] synthase (n-C12:1), EC 2.3.1.179, 2.3.1.41
   H+ + Malonyl-acyl-carrierprotein- + cis-dec-3-enoyl-[acyl-carrier protein] -> CO2 + ACP + 3-oxo-cis-dodec-5-enoyl-[acyl-carrier protein]  (cytosol)
   Genes: NC_019729_1_2585657_2584425

33. 3-oxoacyl-[acyl-carrier-protein] reductase (n-C12:1), EC 1.1.1.100
   H+ + NADPH + 3-oxo-cis-dodec-5-enoyl-[acyl-carrier protein] <-> NADP + (R)-3-hydroxy-cis-dodec-5-enoyl-[acyl-carrier protein]  (cytosol)
   Genes: NC_019729_1_5991092_5991823

34. 3-hydroxyacyl-[acyl-carrier-protein] dehydratase (n-C12:1), EC 4.2.1.59, 4.2.1.58, 4.2.1.60, 4.2.1.61
   (R)-3-hydroxy-cis-dodec-5-enoyl-[acyl-carrier protein] -> H2O + trans-3-cis-5-dodecenoyl-[acyl-carrier protein]  (cytosol)

35. 3-oxoacyl-[acyl-carrier-protein] synthase (n-C14:1), EC 2.3.1.179, 2.3.1.41
   H+ + Malonyl-acyl-carrierprotein- + cis-dodec-5-enoyl-[acyl-carrier protein] -> CO2 + ACP + 3-oxo-cis-myristol-7-eoyl-[acyl-carrier protein]  (cytosol)
   Genes: NC_019729_1_2585657_2584425

36. 3-oxoacyl-[acyl-carrier-protein] reductase (n-C14:1), EC 1.1.1.100
   H+ + NADPH + 3-oxo-cis-myristol-7-eoyl-[acyl-carrier protein] <-> NADP + (R)-3-hydroxy-cis-myristol-7-eoyl-[acyl-carrier protein]  (cytosol)
   Genes: NC_019729_1_5991092_5991823

37. 3-hydroxyacyl-[acyl-carrier-protein] dehydratase (n-C14:1), EC 4.2.1.59, 4.2.1.58, 4.2.1.60, 4.2.1.61
   (R)-3-hydroxy-cis-myristol-7-eoyl-[acyl-carrier protein] -> H2O + trans-3-cis-7-myristoleoyl-[acyl-carrier protein]  (cytosol)

38. 3-oxoacyl-[acyl-carrier-protein] synthase (n-C16:1), EC 2.3.1.179, 2.3.1.41
   H+ + Malonyl-acyl-carrierprotein- + Tetradecenoyl-ACP -> CO2 + ACP + 3-oxo-cis-palm-9-eoyl-[acyl-carrier protein]  (cytosol)
   Genes: NC_019729_1_2585657_2584425

39. 3-oxoacyl-[acyl-carrier-protein] reductase (n-C16:1), EC 1.1.1.100
   H+ + NADPH + 3-oxo-cis-palm-9-eoyl-[acyl-carrier protein] <-> NADP + (R)-3-hydroxy-cis-palm-9-eoyl-[acyl-carrier protein]  (cytosol)
   Genes: NC_019729_1_5991092_5991823

40. 3-hydroxyacyl-[acyl-carrier-protein] dehydratase (n-C16:1), EC 4.2.1.59, 4.2.1.58, 4.2.1.60, 4.2.1.61
   (R)-3-hydroxy-cis-palm-9-eoyl-[acyl-carrier protein] -> H2O + trans-3-cis-9-palmitoleoyl-[acyl-carrier protein]  (cytosol)

41. 3-oxoacyl-[acyl-carrier-protein] synthase (n-C18:0), EC 2.3.1.179, 2.3.1.41
   H+ + Malonyl-acyl-carrierprotein- + Palmitoyl-ACP -> CO2 + ACP + 3-Oxooctadecanoyl-[acyl-carrier protein]  (cytosol)
   Genes: NC_019729_1_2585657_2584425

42. 3-oxoacyl-[acyl-carrier-protein] reductase (n-C18:0), EC 1.1.1.100
   H+ + NADPH + 3-Oxooctadecanoyl-[acyl-carrier protein] <-> NADP + R-3-Hydroxyoctadecanoyl-acyl-carrierprotein-  (cytosol)
   Genes: NC_019729_1_5991092_5991823

43. 3-hydroxyacyl-[acyl-carrier-protein] dehydratase (n-C18:0), EC 4.2.1.59, 4.2.1.58, 4.2.1.60, 4.2.1.61
   R-3-Hydroxyoctadecanoyl-acyl-carrierprotein- -> H2O + trans-octadec-2-enoyl-[acyl-carrier protein]  (cytosol)

44. 3-oxoacyl-[acyl-carrier-protein] synthase (n-C18:1), EC 2.3.1.179, 2.3.1.41
   H+ + Malonyl-acyl-carrierprotein- + Hexadecenoyl-ACP -> CO2 + ACP + 3-oxo-cis-vacc-11-enoyl-[acyl-carrier protein]  (cytosol)
   Genes: NC_019729_1_2585657_2584425

45. 3-oxoacyl-[acyl-carrier-protein] reductase (n-C18:1), EC 1.1.1.100
   H+ + NADPH + 3-oxo-cis-vacc-11-enoyl-[acyl-carrier protein] <-> NADP + (R)-3-hydroxy-cis-vacc-11-enoyl-[acyl-carrier protein]  (cytosol)
   Genes: NC_019729_1_5991092_5991823

46. 3-hydroxyacyl-[acyl-carrier-protein] dehydratase (n-C18:1), EC 4.2.1.59, 4.2.1.58, 4.2.1.60, 4.2.1.61
   (R)-3-hydroxy-cis-vacc-11-enoyl-[acyl-carrier protein] -> H2O + trans-3-cis-11-vacceoyl-[acyl-carrier protein]  (cytosol)

47. fatty-acyl-ACP hydrolase, EC 3.1.2.14
   H2O + Decanoyl-ACP -> H+ + ACP + Decanoate  (cytosol)

48. fatty-acid--CoA ligase (decanoate), peroxisomal, EC 6.2.1.3
   ATP + CoA + Decanoate -> PPi + H+ + AMP + Decanoyl-CoA  (cytosol)

49. fatty-acyl-ACP hydrolase, EC 3.1.2.14
   H2O + Myristoyl-ACP -> H+ + ACP + Myristic acid  (cytosol)

50. acyl-coenzyme A ligase, EC 6.2.1.3
   ATP + CoA + Myristic acid -> PPi + H+ + AMP + Myristoyl-CoA  (cytosol)

51. fatty-acyl-ACP hydrolase, EC 3.1.2.14
   H2O + Octanoyl-ACP -> H+ + ACP + octanoate  (cytosol)

52. octanoyl-CoA ligase, EC 6.2.1.3
   ATP + CoA + octanoate -> PPi + H+ + AMP + Octanoyl-CoA  (cytosol)

53. fatty-acid-CoA ligase (decanoate transport via vectoral Co-A coupling), EC 6.2.1.3
   ATP [cytosol] + CoA [cytosol] + H+ [extracellular space] + Decanoate [extracellular space] -> PPi [cytosol] + 2 H+ [cytosol] + AMP [cytosol] + Decanoyl-CoA [cytosol]

54. fatty-acid-CoA ligase (dodecanoate transport via vectoral Co-A coupling), EC 6.2.1.3
   ATP [cytosol] + CoA [cytosol] + H+ [extracellular space] + ddca [extracellular space] -> PPi [cytosol] + 2 H+ [cytosol] + AMP [cytosol] + Lauroyl-CoA [cytosol]

55. fatty-acid-CoA ligase (tetradecanoate transport via vectoral Co-A coupling), EC 6.2.1.3
   ATP [cytosol] + CoA [cytosol] + H+ [extracellular space] + Myristic acid [extracellular space] -> PPi [cytosol] + 2 H+ [cytosol] + AMP [cytosol] + Myristoyl-CoA [cytosol]

56. fatty-acid-CoA ligase (tetradecenoate transport via vectoral Co-A coupling), EC 6.2.1.3
   ATP [cytosol] + CoA [cytosol] + H+ [extracellular space] + tetradecenoate [extracellular space] -> PPi [cytosol] + H+ [cytosol] + AMP [cytosol] + Tetradecenoyl-CoA [cytosol]

57. fatty-acid-CoA ligase (hexadecanoate transport via vectoral Co-A coupling), EC 6.2.1.3
   ATP [cytosol] + CoA [cytosol] + H+ [extracellular space] + Palmitate [extracellular space] -> PPi [cytosol] + 2 H+ [cytosol] + AMP [cytosol] + Palmitoyl-CoA [cytosol]

58. fatty-acid-CoA ligase (hexadecenoate transport via vectoral Co-A coupling), EC 6.2.1.3
   ATP [cytosol] + CoA [cytosol] + H+ [extracellular space] + hexadecenoate [extracellular space] -> PPi [cytosol] + H+ [cytosol] + AMP [cytosol] + Hexadecenoyl-CoA [cytosol]

59. fatty-acid-CoA ligase (octadecanoate transport via vectoral Co-A coupling), EC 6.2.1.3
   ATP [cytosol] + CoA [cytosol] + H+ [extracellular space] + ocdca [extracellular space] -> PPi [cytosol] + 2 H+ [cytosol] + AMP [cytosol] + strcoa [cytosol]

60. fatty-acid-CoA ligase (octadecenoate transport via vectoral Co-A coupling), EC 6.2.1.3
   ATP [cytosol] + CoA [cytosol] + H+ [extracellular space] + octadecenoate [extracellular space] -> PPi [cytosol] + H+ [cytosol] + AMP [cytosol] + Octadecenoyl-CoA [cytosol]

61. fatty-acid-CoA ligase (hexanoate transport via vectoral Co-A coupling), EC 6.2.1.3
   ATP [cytosol] + CoA [cytosol] + H+ [extracellular space] + Hexanoate [extracellular space] -> PPi [cytosol] + 2 H+ [cytosol] + AMP [cytosol] + Hexanoyl-CoA [cytosol]

62. fatty-acid-CoA ligase (octanoate transport via vectoral Co-A coupling), EC 6.2.1.3
   ATP [cytosol] + CoA [cytosol] + H+ [extracellular space] + octanoate [extracellular space] -> PPi [cytosol] + 2 H+ [cytosol] + AMP [cytosol] + Octanoyl-CoA [cytosol]

63. fatty-acid--CoA ligase (octadecynoate), EC 6.2.1.3
   ATP + CoA + octadecynoate -> PPi + AMP + Octadecynoyl-CoA  (cytosol)

64. fatty-acyl-ACP hydrolase, EC 3.1.2.14
   H2O + Octadecanoyl-ACP -> H+ + ACP + ocdca  (cytosol)

65. acyl-coenzyme A ligase, EC 6.2.1.3
   ATP + CoA + ocdca -> PPi + H+ + AMP + strcoa  (cytosol)

66. fatty-acid--CoA ligase (Iso-C16:1), EC 6.2.1.3
   ATP + CoA + Fatty acid (Iso-C16:1) <-> PPi + H+ + AMP + Iso-C16:1 CoA  (cytosol)

67. fatty-acid--CoA ligase (anteiso-C17:1), EC 6.2.1.3
   ATP + CoA + Fatty acid (Anteiso-C17:1) <-> PPi + H+ + AMP + Anteiso-C17:1 CoA  (cytosol)

68. fatty-acid--CoA ligase (Iso-C17:1), EC 6.2.1.3
   ATP + CoA + Fatty acid (Iso-C17:1) <-> PPi + H+ + AMP + Iso-C17:1 CoA  (cytosol)

69. fatty-acid--CoA ligase (Iso-C14:0), EC 6.2.1.3
   ATP + CoA + fa1 -> PPi + AMP + Iso-C14:0 CoA  (cytosol)

70. fatty-acid--CoA ligase (anteiso-C15:0), EC 6.2.1.3
   ATP + CoA + fa4 -> PPi + AMP + Anteiso-C15:0 CoA  (cytosol)

71. fatty-acid--CoA ligase (Iso-C15:0), EC 6.2.1.3
   ATP + CoA + fa3 -> PPi + AMP + Iso-C15:0 CoA  (cytosol)

72. fatty-acid--CoA ligase (Iso-C16:0), EC 6.2.1.3
   ATP + CoA + fa6 -> PPi + AMP + Iso-C16:0 CoA  (cytosol)

73. fatty-acid--CoA ligase (Iso-C17:0), EC 6.2.1.3
   ATP + CoA + fa11 -> PPi + AMP + Iso-C17:0 CoA  (cytosol)

74. acyl coa transferase (c18:1(c9)), EC 6.2.1.3
   ATP + CoA + Oleate -> PPi + H+ + AMP + cis-octadec-9-enoyl-coa  (cytosol)

75. b-ketoacyl synthetase (Iso-C14:0), EC 2.3.1.179, 2.3.1.41
   12 H+ + 8 NADPH + 4 Malonyl-acyl-carrierprotein- + Iso-C6:0 ACP -> 4 H2O + 4 CO2 + 8 NADP + 4 ACP + Iso-C14:0 ACP  (cytosol)
   Genes: NC_019729_1_2585657_2584425

76. b-ketoacyl synthetase (Iso-C15:0), EC 2.3.1.179, 2.3.1.41
   12 H+ + 8 NADPH + 4 Malonyl-acyl-carrierprotein- + Iso-C7:0 ACP -> 4 H2O + 4 CO2 + 8 NADP + 4 ACP + iso-C15:0 ACP  (cytosol)
   Genes: NC_019729_1_2585657_2584425

77. b-ketoacyl synthetase (C15:0), EC 2.3.1.179, 2.3.1.41
   15 H+ + 10 NADPH + 5 Malonyl-acyl-carrierprotein- + Fatty Acid (n-C5:0 ACP) -> 5 H2O + 5 CO2 + 10 NADP + 5 ACP + pentadecanoyl-ACP (n-C15:0ACP)  (cytosol)
   Genes: NC_019729_1_2585657_2584425

78. b-ketoacyl synthetase (Iso-C16:0), EC 2.3.1.179, 2.3.1.41
   15 H+ + 10 NADPH + 5 Malonyl-acyl-carrierprotein- + Iso-C6:0 ACP -> 5 H2O + 5 CO2 + 10 NADP + 5 ACP + Iso-C16:0 ACP  (cytosol)
   Genes: NC_019729_1_2585657_2584425

79. b-ketoacyl synthetase (C17:0), EC 2.3.1.179, 2.3.1.41
   18 H+ + 12 NADPH + 6 Malonyl-acyl-carrierprotein- + Fatty Acid (n-C5:0 ACP) -> 6 H2O + 6 CO2 + 12 NADP + 6 ACP + heptadecanoyl-ACP (n-C17:0ACP)  (cytosol)
   Genes: NC_019729_1_2585657_2584425

80. MALONYL-ACPDECARBOX-RXN, EC 2.3.1.179, 2.3.1.41
   H+ + Malonyl-acyl-carrierprotein- -> CO2 + Acetyl-ACP  (cytosol)
   Genes: NC_019729_1_2585657_2584425

81. Acyl-[acyl-carrier-protein]:malonyl-[acyl-carrier-protein] C-acyltransferase (decarboxylating), EC 2.3.1.179, 2.3.1.41
   H+ + Malonyl-acyl-carrierprotein- + Acetyl-ACP -> CO2 + Acetoacetyl-ACP + ACP  (cytosol)
   Genes: NC_019729_1_1586408_1585446 or NC_019729_1_2585657_2584425

82. RXN-9548, EC 3.1.2.14
   H2O + Stearoyl-[acyl-carrier protein] -> H+ + ACP + ocdca  (cytosol)

Genes: NC_019729_1_5991092_5991823, NC_019729_1_1586408_1585446, NC_019729_1_2585657_2584425, NC_019729_1_3265960_3268197, NC_019729_1_4676274_4674046, NC_019763_1_259536_257080

Subsystem: stearate biosynthesis IV